The Consensus Genome-Scale Metabolic Model of Yeast (hongzhonglu/digital_cell_course): Transport [c, er]
Organism: Saccharomyces cerevisiae S288C
30 reactions and 6 genes.

reaction | equation | compartment | EC | gene rule | PMID
1D-myo-inositol 1-phosphate transport | 1D-myo-inositol 1-phosphate [endoplasmic reticulum] ⇌ 1D-myo-inositol 1-phosphate [cytoplasm] | several | - | - | -
ADP transport | ADP [cytoplasm] ⇌ ADP [endoplasmic reticulum] | several | - | - | -
ATP transport | ATP [cytoplasm] ⇌ ATP [endoplasmic reticulum] | several | - | - | -
CO2 transport | CO2 [cytoplasm] ⇌ CO2 [endoplasmic reticulum] | several | - | - | -
coenzyme A transport | CoA [cytoplasm] ⇌ CoA [endoplasmic reticulum] | several | - | - | -
dolichol phosphate transport | dolichyl phosphate [cytoplasm] ⇌ dolichyl phosphate [endoplasmic reticulum] | several | - | - | -
ergosta-5,6,22,24,(28)-tetraen-3beta-ol transport | ergosta-5,7,22,24(28)-tetraen-3beta-ol [cytoplasm] ⇌ ergosta-5,7,22,24(28)-tetraen-3beta-ol [endoplasmic reticulum] | several | - | - | -
ergosterol transport | ergosterol [endoplasmic reticulum] ⇌ ergosterol [cytoplasm] | several | - | - | -
H+ diffusion | H+ [cytoplasm] ⇌ H+ [endoplasmic reticulum] | several | - | - | -
hexacosanoyl-CoA transport | hexacosanoyl-CoA [cytoplasm] ⇌ hexacosanoyl-CoA [endoplasmic reticulum] | several | - | - | -
L-serine transport | L-serine [cytoplasm] ⇌ L-serine [endoplasmic reticulum] | several | - | GAP1 | -
mannan transport | mannan [cytoplasm] ⇌ mannan [endoplasmic reticulum] | several | - | - | -
NADP(+) transport | NADP(+) [cytoplasm] ⇌ NADP(+) [endoplasmic reticulum] | several | - | - | -
NADPH transport | NADPH [cytoplasm] ⇌ NADPH [endoplasmic reticulum] | several | - | - | -
O2 transport | oxygen [cytoplasm] ⇌ oxygen [endoplasmic reticulum] | several | - | - | -
palmitoyl-CoA transport | palmitoyl-CoA [cytoplasm] ⇌ palmitoyl-CoA [endoplasmic reticulum] | several | - | - | -
squalene transport | squalene [cytoplasm] ⇌ squalene [endoplasmic reticulum] | several | - | - | -
squalene-2,3-epoxide transport | (S)-2,3-epoxysqualene [endoplasmic reticulum] ⇌ (S)-2,3-epoxysqualene [cytoplasm] | several | - | - | -
tetracosanoyl-CoA transport | tetracosanoyl-CoA [cytoplasm] ⇌ tetracosanoyl-CoA [endoplasmic reticulum] | several | - | - | -
water diffusion | H2O [cytoplasm] ⇌ H2O [endoplasmic reticulum] | several | - | AQY2 or AQY1 | -
long-chain base transport | long-chain base backbone [endoplasmic reticulum] → long-chain base backbone [cytoplasm] | several | - | - | -
long-chain base phosphate transport | long-chain base phosphate backbone [endoplasmic reticulum] → long-chain base phosphate backbone [cytoplasm] | several | - | - | -
Manganese-transporting ATPase 1 (EC 3.6.3.-) | ATP [cytoplasm] + H2O [cytoplasm] + Mn(2+) [cytoplasm] ⇌ ADP [cytoplasm] + H+ [cytoplasm] + phosphate [cytoplasm] + Mn(2+) [endoplasmic reticulum] | several | 3.6.3.- | SPF1 | -
Zinc transporter YKE4 | Zn(2+) [cytoplasm] ⇌ Zn(2+) [endoplasmic reticulum] | several | - | YKE4 | -
Putative sulfate transporter YPR003C | sulphate [cytoplasm] ⇌ sulphate [endoplasmic reticulum] | several | - | YPR003C | -
acetate transport | acetate [cytoplasm] ⇌ acetate [endoplasmic reticulum] | several | - | - | -
O-phosphoethanolamine transport | H+ [cytoplasm] + O-phosphoethanolamine [cytoplasm] ⇌ H+ [endoplasmic reticulum] + O-phosphoethanolamine [endoplasmic reticulum] | several | - | - | -
UMP transport | UMP [cytoplasm] ⇌ UMP [endoplasmic reticulum] | several | - | - | -
glutathione transport | glutathione [cytoplasm] ⇌ glutathione [endoplasmic reticulum] | several | - | - | -
UDP-D-glucose transport | UDP-D-glucose [cytoplasm] ⇌ UDP-D-glucose [endoplasmic reticulum] | several | - | - | -

Genes: GAP1, AQY2, AQY1, SPF1, YKE4, YPR003C